P1_G9 (Mvgnu/glyclact): Glutamate metabolism
Organism: an organism or community that the file does not name
6 reactions and 11 genes.
The model file names no subsystems; reactions are grouped by the subsystem or pathway that their identifiers have in BiGG, VMH, KEGG or MetaCyc, so a group may be only a fragment of its pathway.

- L-Glutamine + H2O => L-Glutamate + Ammonium in the periplasm. Glutaminase (EC 1.4.1.13, 1.4.7.1, 3.5.1.2, 3.5.1.38, 4.3.3.6, 6.3.4.2, 6.3.5.2, 6.3.5.4, 6.3.5.5), encoded by IAELPNJJ_03872. Rhea 15889, 15890; KEGG R00256; MetaNetX MNXR100030.
- ATP + L-Glutamate + Ammonium => ADP + L-Glutamine + H+ + Phosphate in the cytosol. Glutamine synthetase (EC 6.3.1.2), encoded by IAELPNJJ_01214 or IAELPNJJ_04179. Rhea 16169, 16170; KEGG R00253; MetaNetX MNXR100024.
- L-Glutamine + H2O => L-Glutamate + Ammonium in the cytosol. Glutaminase (EC 1.4.1.13, 1.4.7.1, 3.5.1.2, 3.5.1.38, 4.3.3.6, 6.3.4.2, 6.3.5.2, 6.3.5.4, 6.3.5.5), encoded by IAELPNJJ_00782 or IAELPNJJ_02353 or IAELPNJJ_03010. Rhea 15889, 15890; KEGG R00256; MetaNetX MNXR100030.
- L-Glutamate + H2O + NAD+ <=> 2-Oxoglutarate + H+ + NADH + Ammonium in the cytosol. Glutamate dehydrogenase  NAD (EC 1.4.1.2, 1.4.1.3, 1.4.1.4), encoded by IAELPNJJ_00220 or IAELPNJJ_03047. Rhea 15133, 15134; KEGG R00243; MetaNetX MNXR100085.
- L-Glutamate + H2O + NADP+ <=> 2-Oxoglutarate + H+ + NADPH + Ammonium in the cytosol. Glutamate dehydrogenase (NADP) (EC 1.4.1.13, 1.4.1.3, 1.4.1.4), encoded by IAELPNJJ_00220 or IAELPNJJ_03047 or (IAELPNJJ_02486 and IAELPNJJ_02487). Rhea 11612, 11613; KEGG R00248; MetaNetX MNXR100086.
- 2-Oxoglutarate + L-Glutamine + H+ + NADPH => 2 L-Glutamate + NADP+ in the cytosol. Glutamate synthase (NADPH) (EC 1.4.1.13), encoded by IAELPNJJ_03614 or (IAELPNJJ_02486 and IAELPNJJ_02487) or (IAELPNJJ_02487 and IAELPNJJ_03614). Rhea 15501, 15502; KEGG R00114; MetaNetX MNXR100291.

Genes: IAELPNJJ_01214, IAELPNJJ_04179, IAELPNJJ_00220, IAELPNJJ_03047, IAELPNJJ_02486, IAELPNJJ_02487, IAELPNJJ_00782, IAELPNJJ_02353, IAELPNJJ_03010, IAELPNJJ_03872, IAELPNJJ_03614